Nitrogen metabolism in Clostridium tyrobutyricum UC7086
Subsystem of Clostridium_tyrobutyricum_UC7086_SEED_model (marcelo-nd/bacarena_DF), a genome-scale metabolic model of Clostridium tyrobutyricum UC7086. It holds 4 reactions and 7 genes.
The model file names no subsystems; reactions are grouped by the subsystem or pathway that their identifiers have in BiGG, VMH, KEGG or MetaCyc, so a group may be only a fragment of its pathway.

1. ammonium-hydroxide:NADP+ oxidoreductase (rxn00568_c0), EC 1.6.6.-, 1.7.1.15, 1.7.1.4
   3 NADH + 5 H+ + Nitrite → 2 H2O + 3 NAD + NH3  (cytosol_0)
   Genes: unknown gene and fig|1212547.3.peg.2891 and unknown gene

2. ammonia NAD oxidoreductase (rxn00109_c0), EC 1.7.1.10, 1.7.99.1
   H2O + NAD + NH3 ⇌ NADH + 2 H+ + Hydroxylamine  (cytosol_0)
   Genes: fig|1212547.3.peg.1291 or fig|1212547.3.peg.2657

3. reduced ferredoxin:dinitrogen oxidoreductase (ATP-hydrolysing) (rxn06874_c0), EC 1.18.6.1
   16 H2O + 16 ATP + N2 + 8 Reducedferredoxin ⇌ 16 ADP + 16 Phosphate + 2 NH3 + 6 H+ + 8 Oxidizedferredoxin + H2  (cytosol_0)
   Genes: fig|1212547.3.peg.965 or fig|1212547.3.peg.964 or (fig|1212547.3.peg.968 or fig|1212547.3.peg.931)

4. Nitrite reductase NADPH (rxn00569_c0), EC 1.7.1.4
   3 NADPH + 5 H+ + Nitrite → 2 H2O + 3 NADP + NH3  (cytosol_0)
   Genes: fig|1212547.3.peg.2891

Genes: fig|1212547.3.peg.2891, fig|1212547.3.peg.1291, fig|1212547.3.peg.2657, fig|1212547.3.peg.965, fig|1212547.3.peg.964, fig|1212547.3.peg.968, fig|1212547.3.peg.931